Amino Acid Metabolism in an organism or community that the file does not name
Subsystem of NP_bin_8_pep (JianfengLiu1/Biohydrogen_GEMs_iMeta), a genome-scale metabolic model of an organism or community that the file does not name. It holds 5 reactions and 2 genes.
The model file names no subsystems; reactions are grouped by the subsystem or pathway that their identifiers have in BiGG, VMH, KEGG or MetaCyc, so a group may be only a fragment of its pathway.

1. Acetolactate synthase, EC 2.2.1.6
   (S)-2-Acetolactate + Thiamine diphosphate <-> Hydroxy ethyl Thiamin diphosphate + Pyruvate  (cytosol)
   Genes: NP_bin_8_GM001096

2. Acetyldiaminopimelate transaminase
   2-Oxoglutarate + N6 Acetyl LL 2 6 diaminoheptanedioate + H+ <-> N Acetyl L 2 amino 6 oxopimelate + L-Glutamate  (cytosol)

3. Argininosuccinate synthase, reversible
   L-Aspartate + ATP + L-Citrulline -> AMP + N(omega)-(L-Arginino)succinate + Diphosphate + H+  (cytosol)
   Genes: NP_bin_8_GM000679

4. 5-methyltetrahydropteroyltriglutamate methyltransferase
   S-Adenosyl-L-homocysteine + H+ + 5 Methyltetrahydropteroyltri L glutamate C25H36N8O12 <-> S-Adenosyl-L-methionine + Tetrahydropteroyltri L glutamate C24H34N8O12  (cytosol)

5. Shikimate kinase
   ATP + Shikimate -> ADP + Shikimate 5-phosphate + H+  (cytosol)

Genes: NP_bin_8_GM001096, NP_bin_8_GM000679